Lactobacillus_reuteri_MM2_3_ (opencobra/cobratoolbox): Pyrimidine synthesis
Organism: Limosilactobacillus reuteri MM2-3
25 reactions and 15 genes.

1. carbamoyl-phosphate synthase (glutamine-hydrolysing) (CBPS), EC 6.3.5.5
   Water + 2 ATP + L-glutamine + Bicarbonate => 2 proton + hydrogenphosphate + L-glutamate(1-) + 2 ADP + Carbamoyl phosphate  (cytosol)
   Genes: (585517.3.peg.491 and 585517.3.peg.492) or (585517.3.peg.844 and 585517.3.peg.845)

2. aspartate carbamoyltransferase (ASPCT), EC 2.1.3.2
   L-aspartate(1-) + Carbamoyl phosphate => proton + hydrogenphosphate + N-Carbamoyl-L-aspartate  (cytosol)
   Genes: 585517.3.peg.527

3. dihydroorotase (DHORTS), EC 3.5.2.3
   Water + (S)-dihydroorotate <=> proton + N-Carbamoyl-L-aspartate  (cytosol)
   Genes: 585517.3.peg.528

4. CTP synthase (glutamine) (CTPS2), EC 6.3.4.2
   Water + ATP + L-glutamine + UTP => 2 proton + hydrogenphosphate + L-glutamate(1-) + ADP + CTP  (cytosol)
   Genes: 585517.3.peg.1616

5. dihydoorotic acid dehydrogenase (quinone8) (DHORD2)
   Ubiquinone-8 + (S)-dihydroorotate => Ubiquinol-8 + Orotate  (cytosol)
   Genes: 585517.3.peg.529

6. Orotidine-5'-phosphate pyrophosphate phosphoribosyltransferase (OROTPT)
   Orotate + 5-Phospho-alpha-D-ribose 1-diphosphate => Diphosphate + Orotidine 5'-phosphate  (cytosol)
   Genes: 585517.3.peg.531

7. orotidine-5'-phosphate decarboxylase (OMPDC), EC 4.1.1.23
   proton + Orotidine 5'-phosphate => carbon dioxide + UMP  (cytosol)
   Genes: 585517.3.peg.530

8. dihydroorotic acid (menaquinone-8) (DHORD5)
   Menaquinone 8 + (S)-dihydroorotate => Menaquinol 8 + Orotate  (cytosol)
   Genes: 585517.3.peg.529

9. Fumarate dependent DHORD (DHORDfum), EC 1.3.98.1
   Fumarate + (S)-dihydroorotate => Orotate + Succinate  (cytosol)

10. (S)-Dihydroorotateoxygen oxidoreductase (DHORDi), EC 1.3.99.11
   O2 + (S)-dihydroorotate => Orotate + Hydrogen peroxide  (cytosol)
   Genes: 585517.3.peg.529

11. uridine kinase (ATP:Uridine) (URIK1), EC 2.7.1.213, 2.7.1.48
   ATP + Uridine => proton + ADP + UMP  (cytosol)
   Genes: 585517.3.peg.1755

12. cytidine kinase (dCTP:Cytidine) (URIK10)
   dCTP + Cytidine => proton + dCDP + CMP  (cytosol)
   Genes: 585517.3.peg.1755

13. cytidine kinase (dUTP:Cytidine) (URIK11)
   dUTP + Cytidine => proton + dUDP + CMP  (cytosol)
   Genes: 585517.3.peg.1755

14. cytidine kinase (dATP:Cytidine) (URIK12)
   dATP + Cytidine => proton + dADP + CMP  (cytosol)
   Genes: 585517.3.peg.1755

15. cytidine kinase (dGTP:Cytidine) (URIK13)
   dGTP + Cytidine => proton + dGDP + CMP  (cytosol)
   Genes: 585517.3.peg.1755

16. cytidine kinase (dTTP:Cytidine) (URIK14)
   dTTP + Cytidine => proton + dTDP + CMP  (cytosol)
   Genes: 585517.3.peg.1755

17. uridine kinase (GTP:Uridine) (URIK2), EC 2.7.1.48
   GTP + Uridine => proton + GDP + UMP  (cytosol)
   Genes: 585517.3.peg.1755

18. Uridine kinase (ITP:Uridine) (URIK3), EC 2.7.1.48
   ITP(3-) + Uridine => proton + IDP(3-) + UMP  (cytosol)
   Genes: 585517.3.peg.1755

19. uridine kinase (UTP:Uridine) (URIK4)
   UTP + Uridine => proton + UDP + UMP  (cytosol)
   Genes: 585517.3.peg.1755

20. uridine kinase (dCTP:Uridine) (URIK5)
   dCTP + Uridine => proton + dCDP + UMP  (cytosol)
   Genes: 585517.3.peg.1755

21. uridine kinase (dUTP:Uridine) (URIK6)
   dUTP + Uridine => proton + dUDP + UMP  (cytosol)
   Genes: 585517.3.peg.1755

22. uridine kinase (dATP:Uridine) (URIK7)
   dATP + Uridine => proton + dADP + UMP  (cytosol)
   Genes: 585517.3.peg.1755

23. uridine kinase (dGTP:Uridine) (URIK8)
   dGTP + Uridine => proton + dGDP + UMP  (cytosol)
   Genes: 585517.3.peg.1755

24. uridine kinase (dTTP:Uridine) (URIK9)
   dTTP + Uridine => proton + dTDP + UMP  (cytosol)
   Genes: 585517.3.peg.1755

25. yUMP synthetase (YUMPS)
   alpha-D-Ribose 5-phosphate + uracil <=> Water + Pseudouridine 5-phosphate  (cytosol)
   Genes: (585517.3.peg.1339 and 585517.3.peg.648) or (585517.3.peg.1396 and 585517.3.peg.843)